Cola_base (Unsaif/metabolic_modelling_advancements): Exchange and demand reactions
Organism: an organism or community that the file does not name
142 reactions.

Boundary reactions, extracellular space, both ways: D-Glucose; H2O; H+; 2-Phosphoglycolate; 3,4-Dihydroxybenzoate; L-Leucine; 3 Hydroxyphenylacetic acid; 3-Methylbutanoic acid; 3-Oxoadipate; L-Alanine; Chloride; 5-Dehydro-D-gluconate; L-Arabinose; L Arabinitol; Acetoacetate; Acetaldehyde; Acetate; Choline; Phosphate; Ammonium; L-Malate; D-Alanyl-D-alanine; D-Alanine; Glycine; Cys-Gly; Maltose; Amylose (n=300 repeat units, alpha-1,4-glc); N-Acetyl-D-glucosamine(anhydrous)N-Acetylmuramic acid; D Arabinose; Fe3+; Ornithine; L-Aspartate; Arsenite; Arsenate; Potassium; L-Proline; Cellobiose; Methanol; Butanol; Butyrate (n-C4:0); Calcium; Choline sulfate; Citrate; Magnesium; Mn2+; Co2+; Zinc; Succinate; Formate; Oxalate; CO2; Cu2+; Cu+; O2; L-Glutamate; Cytidine; Diacetyl; Decanoate (n-C10:0); Deoxycytidine; Dihydroxyacetone; Dimethyl sulfide; Dimethyl sulfoxide; D-Serine; D-Galacturonate; Ethanolamine; Ethanol; H2; Fe2+; L-Fucose; Sn-Glycero-3-phosphoethanolamine; Glycerophosphoglycerol; D-Galactose; D-Galactonate; Galactitol; Reduced glutathione; D-Gluconate; D Gluconate; D-Glucuronate; Beta-1,3/1,4-glucan (Barley, n=6, Glc beta1->3,4 Glc); Beta-1,3/1,4-glucan (Barley, n=4, Glc beta1->3,4 Glc); D-Glyceraldehyde; Glycine betaine; Glycogen (n=1500 repeat units) (glc alpha 1,4/6 glc); Glycerol; Oxidized glutathione; Hydrogen peroxide; Guanine; Hydrogen sulfide; Hexanesulfonate; 4-Hydroxyphenylacetate; Hypoxanthine; Taurine; Isobutyrate; L-Idonate; L-Isoleucine; Myo-Inositol; KDO(2)-lipid IV(A); Alpha L Arabinan; Lactose; KDO(2)-lipid (A); L-Lactate; Laminaribiose; Laminarin (n=30 repeat units, beta -1,3 glc); L-Lyxose; Maltohexaose; Mannotetraose; Melibiose; Undecaprenyl diphosphate; NMN; Nitrite; Nitrate; Nitric oxide; Uridine; Undecaprenyl diphosphate galactose-rhamnose-mannose-abequose-acetyl; Octanoate (n-C8:0); Phenylacetic acid; Propionate (n-C3:0); Putrescine; Pyruvate; Sulfate; L-Valine; Raffinose; Spermidine; Urea; L-Rhamnose; Sulfur; Sucrose; Thymidine; Toluene; Thiosulfate; Undecaprenyl phosphate; Xylan (12 backbone units, 3 glcur side chain); Xylan (4 backbone units, 1 glcur side chain); Xylan (8 backbone units, 2 glcur side chain); Xylotriose; D-Xylose; Xylobiose.

Boundary reactions, cytosol, leaves the system: P-Cresol; 5'-deoxyribose; Heme O; Lipoate (protein bound); Siroheme.